# Cardiolipin Biosynthesis CL(15:0/15:0/i-20:0/i-20:0) (SMP0279021)

Organism: Mus musculus
Category: Metabolite Pathway / Metabolic

## Reactions among these elements
1. Dihydroxyacetone phosphate + NADH => Glycerol 3-phosphate + NAD; enzyme: Glycerol-3-phosphate dehydrogenase [NAD(+)], cytoplasmic (Gpd1)
2. CDP-DG(15:0/15:0) + Glycerol 3-phosphate => PGP(15:0/15:0) + Cytidine monophosphate; enzyme: CDP-diacylglycerol--glycerol-3-phosphate 3-phosphatidyltransferase, mitochondrial
3. Pentadecanoyl-CoA + Glycerol 3-phosphate => Coenzyme A + LysoPA(15:0/0:0); enzyme: Glycerol-3-phosphate acyltransferase (Gpam), glycerol-3-phosphate acyltransferase
4. LysoPA(15:0/0:0) + Pentadecanoyl-CoA => Coenzyme A + PA(15:0/15:0); enzyme: 1-Acyl-sn-glycerol-3-phosphate acyltransferase epsilon

## Proteins
Glycerol-3-phosphate dehydrogenase [NAD(+)], cytoplasmic (Gpd1, P13707); Glycerol-3-phosphate dehydrogenase [NAD(+)], cytoplasmic (Gpd1, Q5DTS5); 1-Acyl-sn-glycerol-3-phosphate acyltransferase epsilon (Agpat5, Q9D1E8); 1-acyl-sn-glycerol-3-phosphate acyltransferase epsilon (Agpat5, Q8CGN6); Phosphatidate cytidylyltransferase 2 (Cds2, Q99L43); Phosphatidate cytidylyltransferase 2 (Cds2, Q6NSU1); CDP-diacylglycerol--glycerol-3-phosphate 3-phosphatidyltransferase, mitochondrial (Pgs1, Q8BHF7); CDP-diacylglycerol--glycerol-3-phosphate 3-phosphatidyltransferase, mitochondrial (Pgs1, Q8R4R7); Phosphatidylglycerophosphatase and protein-tyrosine phosphatase 1 (Ptpmt1, Q66GT5); Phosphatidylglycerophosphatase and protein-tyrosine phosphatase 1 (Ptpmt1, Q9D622); Glycerol-3-phosphate acyltransferase; Cardiolipin synthase

## Genes in the diagram
Gpam, Crls1

## Metabolites
CDP-DG(15:0/15:0); CDP-DG(i-20:0/i-20:0); Coenzyme A; Cytidine monophosphate; Cytidine triphosphate; Dihydroxyacetone phosphate; Glycerol 3-phosphate; Hydrogen Ion; LysoPA(15:0/0:0); NAD; NADH; PA(15:0/15:0); Pentadecanoyl-CoA; PG(16:0/16:0); PGP(15:0/15:0); Phosphate; Pyrophosphate; Water

## Summary
Cardiolipin (CL) is an important component of the inner mitochondrial membrane where it constitutes about 20% of the total lipid composition. It is essential for the optimal function of numerous enzymes that are involved in mitochondrial energy metabolism (Wikipedia). Cardiolipin biosynthesis occurs mainly in the mitochondria, but there also exists an alternative synthesis route for CDP-diacylglycerol that takes place in the endoplasmic reticulum. This second route may supplement this pathway. All membrane-localized enzymes are coloured dark green in the image. First, dihydroxyacetone phosphate (or glycerone phosphate) from glycolysis is used by the cytosolic enzyme glycerol-3-phosphate dehydrogenase [NAD(+)] to synthesize sn-glycerol 3-phosphate. Second, the mitochondrial outer membrane enzyme glycerol-3-phosphate acyltransferase esterifies an acyl-group to the sn-1 position of sn-glycerol 3-phosphate to form 1-acyl-sn-glycerol 3-phosphate (lysophosphatidic acid or LPA). Third, the enzyme 1-acyl-sn-glycerol-3-phosphate acyltransferase converts LPA into phosphatidic acid (PA or 1,2-diacyl-sn-glycerol 3-phosphate) by esterifying an acyl-group to the sn-2 position of the glycerol backbone. PA is then transferred to the inner mitochondrial membrane to continue cardiolipin synthesis. Fourth, magnesium-dependent phosphatidate cytidylyltransferase catalyzes the conversion of PA into CDP-diacylglycerol. Fifth, CDP-diacylglycerol--glycerol-3-phosphate 3-phosphatidyltransferase synthesizes phosphatidylglycerophosphate (PGP). Sixth, phosphatidylglycerophosphatase and protein-tyrosine phosphatase dephosphorylates PGP to form phosphatidylglycerol (PG). Last, cardiolipin synthase catalyzes the synthesis of cardiolipin by transferring a phosphatidyl group from a second CDP-diacylglycerol to PG. It requires a divalent metal cation cofactor.

## References
PMID 3027100, PMID 3755721, PMID 3015943, PMID 1721057, PMID 16682971, PMID 16141072